EMBL GEMs Microvirga massiliensis JC119, a genome-scale metabolic model of Microvirga massiliensis JC119: subsystems with one or two reactions
The model file names no subsystems; reactions are grouped by the subsystem or pathway that their identifiers have in BiGG, VMH, KEGG or MetaCyc, so a group may be only a fragment of its pathway.

Benzoate degradation
- CoA + 3-Oxoadipyl-CoA -> Acetyl-CoA + Succinyl-CoA in the cytosol. 3-oxoadipyl-CoA thiolase (EC 2.3.1.174), encoded by WP_046861998.1 or WP_046864264.1.

Urea cycle and metabolism of amino groups
- 4-Aminobutanal + H2O + NADP+ -> 4-Aminobutanoate + 2 H+ + NADPH in the cytosol. 4-Aminobutyraldehyde:NAD+ oxidoreductase (EC 1.2.1.3), encoded by WP_046866091.1.

Vitamins & Cofactor Biosynthesis
- Acyl carrier protein + H2O -> Apoprotein + H+ + Pantetheine 4'-phosphate in the cytosol. [acyl-carrier-protein] phosphodiesterase (EC 3.1.4.14), encoded by WP_046862545.1.

Propanoate metabolism
- ATP + CoA + Propionate (n-C3:0) -> AMP + Propanoyl-CoA + Diphosphate in the cytosol. Acetyl-CoA synthase (propionate) (EC 6.2.1.17), encoded by WP_046862673.1 or WP_046863795.1.
- CoA + NAD+ + (S)-Methylmalonate semialdehyde -> CO2 + NADH + Propanoyl-CoA in the cytosol. (S)-Methylmalonate semialdehyde:NAD+ oxidoreductase (CoA-propanoylating) (EC 1.2.1.27), no gene assigned.

Pyruvate Met
- Acetyl phosphate + H2O -> Acetate + H+ + Phosphate in the cytosol. Acylphosphatase (2) (EC 3.6.1.7), encoded by WP_046865321.1.

Coenzymes and prosthetic groups
- 5-amino-1-(5-phospho-D-ribosyl)imidazole + H2O -> 4-Amino-5-hydroxymethyl-2-methylpyrimidine + Glycolaldehyde + 0.5 O2 + Phosphate in the cytosol. 4 amino 5 hydroxymethyl 2 methylpyrimidine synthetase, encoded by WP_046862268.1.

Purine metabolism (De novo)
- 5-amino-1-(5-phospho-D-ribosyl)imidazole + ATP + CO2 + H2O -> 5-amino-1-(5-phospho-D-ribosyl)imidazole-4-carboxylate + ADP + 2 H+ + Phosphate in the cytosol. Phosphoribosylaminoimidazole carboxylase  ATP dependent, encoded by WP_046862666.1 and WP_046862667.1.

TCA cycle
- NAD+ + Dihydrolipoamide -> H+ + NADH + Lipoamide in the cytosol. Pyruvate dehydrogenase (dihydrolipoamide dehydrogenase) reversible (EC 1.8.1.4), encoded by WP_046861892.1 or WP_046862276.1 or WP_046865176.1.
- 2-Oxoglutarate + H+ + Lipoamide <-> CO2 + S Succinyldihydrolipoamide in the cytosol. Oxoglutarate dehydrogenase (lipoamide) (EC 1.2.4.2), encoded by WP_046861890.1.

Stickland Reaction
- 2-Oxoglutarate + D-Alanine <-> D-Glutamate + Pyruvate in the cytosol. D-alanine transaminase (EC 2.6.1.21), encoded by WP_046867331.1.

Redox Metabolism
- Formaldehyde + H2O + NAD+ -> Formate + 2 H+ + NADH in the cytosol. Aldehyde dehydrogenase  formaldehyde  NAD (EC 1.2.1.46), encoded by WP_046864351.1 or WP_046866260.1.

Ubiquinone Biosynthesis
- 2-Demethylmenaquinone 8 + S-Adenosyl-L-methionine + H+ -> S-Adenosyl-L-homocysteine + Menaquinol 8 in the cytosol. S-adenosylmethione:2-demthylmenaquinone methyltransferase (menaquinone 8), encoded by WP_046868667.1.

Starch metabolism
- 199 H2O + Amylose (n=300 repeat units, alpha-1,4-glc) -> 100 D-Glucose + 100 Maltose in the extracellular space. Amylose hydrolysis by alpha-1,4-amylase, encoded by WP_052763985.1.

ATP-driven transport
- ATP [cytosol] + H2O [cytosol] + L-Arginine [extracellular space] -> ADP [cytosol] + L-Arginine [cytosol] + H+ [cytosol] + Phosphate [cytosol]. L-arginine transport via ABC system (EC 3.6.3.21), encoded by WP_046868935.1 and WP_046869706.1 and WP_046869707.1.
- ATP [cytosol] + H2O [cytosol] + L-Threonine [extracellular space] -> ADP [cytosol] + H+ [cytosol] + Phosphate [cytosol] + L-Threonine [cytosol]. L-threonine transport via ABC system, encoded by (WP_046862002.1 and WP_046866708.1 and WP_046868356.1 and WP_048707667.1 and WP_082145085.1) or (WP_046862866.1 and WP_046864205.1 and WP_046868357.1 and WP_046868358.1 and WP_046868359.1).

Alternate Carbon and Nitrogen source, Amines and Polyamines Metabolism
- Betaine aldehyde + H2O + NADP+ -> Glycine betaine + 2 H+ + NADPH in the cytosol. Betaine-aldehyde dehydrogenase (EC 1.2.1.8), encoded by WP_082145778.1.
- H2O + Choline sulfate -> Choline + H+ + Sulfate in the cytosol. CHOLINE-SULFATASE-RXN (EC 3.1.6.6), encoded by WP_082145974.1.

Fatty acid synthesis
- Acetoacetyl-ACP + 23 H+ + 7 Malonyl-[acyl-carrier protein] + 16 NADPH -> 7 Acyl carrier protein + 7 CO2 + 8 H2O + 16 NADP+ + Octadecanoyl-ACP (n-C18:0ACP) in the cytosol. C180SN, encoded by WP_046861774.1 and WP_046864648.1 and WP_046865200.1 and WP_046866293.1.
- 2 H+ + Malonyl-[acyl-carrier protein] + NADPH + Palmitoyl-ACP (n-C16:0ACP) -> (R)-3-Hydroxyoctadecanoyl-[acyl-carrier protein] + Acyl carrier protein + CO2 + NADP+ in the cytosol. KAS HP2, encoded by WP_046861774.1 and WP_046864648.1 and WP_046865200.1 and WP_046866293.1.

Other function
- Choline + FAD -> Betaine aldehyde + FADH2 in the cytosol. Choline dehydrogenase  FAD dependent (EC 1.1.99.1), encoded by WP_046866295.1.

cyanophycin metabolism
- 2 H2O + Cyanophycin (multi-Larginyl-poli [L--aspartic acid]) polimer (n+2) -> L-Arginine + L-Aspartate + Cyanophycin (multi-Larginyl-poli [L--aspartic acid]) polimer (n) in the cytosol. Cyanophycinase, encoded by WP_046867991.1.
- L-Arginine + L-Aspartate + 2 ATP + Cyanophycin (multi-Larginyl-poli [L--aspartic acid]) polimer (n) -> 2 ADP + 2 H+ + 2 Phosphate + Cyanophycin (multi-Larginyl-poli [L--aspartic acid]) polimer (n+2) in the cytosol. Cyanophycin sinthetase, encoded by WP_046867990.1.

Pyrimidine metabolism
- DCMP + H+ + H2O <-> DUMP + Ammonium in the cytosol. DCMP deaminase (EC 3.5.4.12), encoded by WP_046861602.1.
- H+ + IDP + Phosphoenolpyruvate -> ITP + Pyruvate in the cytosol. Pyruvate kinase(5) (EC 2.7.1.40), encoded by WP_046869615.1.

Folate biosynthesis
- Dihydroneopterin -> Glycolaldehyde + 2 Amino 4 hydroxy 6 hydroxymethyl 7 8 dihydropteridine in the cytosol. Dihydroneopterin aldolase, encoded by WP_046865695.1 or WP_046865696.1.
- 4-Aminobenzoate + 2 Amino 4 hydroxy 6 hydroxymethyl 7 8 dihydropteridine -> Dihydropteroate + H2O in the cytosol. Dihydropteroate synthase, encoded by WP_046865697.1.

Pyrimidine catabolism
- 5,6-dihydrouracil + H2O -> H+ + N-Carbamoyl-beta-alanine in the cytosol. Dihydropyrimidinase (5,6-dihydrouracil) (EC 3.5.2.2), no gene assigned.
- 2 H+ + H2O + N-Carbamoyl-beta-alanine -> Beta-Alanine + CO2 + Ammonium in the cytosol. B-ureidopropionase (EC 3.5.1.6), encoded by WP_046867292.1.

Riboflavin metabolism
- GTP + 3 H2O -> Formate + 2 H+ + Diphosphate + 2 5 Diamino 6 hydroxy 4 5 phosphoribosylamino pyrimidine in the cytosol. GTP cyclohydrolase II, encoded by WP_046864176.1 or WP_046864651.1 or WP_074078339.1.
- H+ + H2O + 2 5 Diamino 6 hydroxy 4 5 phosphoribosylamino pyrimidine -> 5-Amino-6-(5'-phosphoribosylamino)uracil + Ammonium in the cytosol. Diaminohydroxyphosphoribosylaminopyrimidine deaminase, no gene assigned.

Wood Ljungadhl Pathway
- CO2 + H+ + Ferredoxin (reduced form 4:2) -> Formate + Ferredoxin (oxidized form 4:2) in the cytosol. Formate Dehydrogenase(Ferredoxin dependent), encoded by WP_082145253.1.

Glycolysis
- FAD [cytosol] + D-Gluconate [periplasm] <-> FADH2 [cytosol] + 2-Dehydro-D-gluconate [periplasm]. GADktpp (EC 1.1.99.3), encoded by WP_046862642.1 and WP_052764050.1.

One carbon pool by folate
- 5,6,7,8-Tetrahydrofolate + S Aminomethyldihydrolipoylprotein -> 5,10-Methylenetetrahydrofolate + Ammonium + Dihydrolipolprotein in the cytosol. Glycine cleavage complex (EC 2.1.2.10), encoded by WP_046865644.1.

Membrane Metabolism
- 5 L Glutamyl L alanine -> L-Alanine + 5-Oxoproline in the cytosol. GGLUCT2, no gene assigned.

Glycogen Metabolism
- 1124 H2O + Glycogen (n=1500 repeat units) (glc alpha 1,4/6 glc) -> 750 D-Glucose + 375 Maltose in the extracellular space. Glycogen hydrolysis by samylases, encoded by WP_052763985.1.

Calvin cycle/Pentose phosphate pathway
- (R)-S-Lactoylglutathione <-> Reduced glutathione + Methylglyoxal in the cytosol. Glyoxalase I; Ni-dependent (EC 4.4.1.5), encoded by WP_046864687.1.
- ATP + D-Ribulose 5-phosphate -> ADP + H+ + D-Ribulose 1,5-bisphosphate in the cytosol. Phosphoribulokinase (EC 2.7.1.19), no gene assigned.

Terpenoid backbone biosynthesis
- Hydroxymethylglutaryl CoA -> Acetoacetate + Acetyl-CoA in the cytosol. Hydroxymethylglutaryl-CoA lyase (EC 4.1.3.4), encoded by WP_046862628.1 or WP_046867028.1.
- 2-C-methyl-D-erythritol 2,4-cyclodiphosphate + NADPH -> 1-hydroxy-2-methyl-2-(E)-butenyl 4-diphosphate + H2O + NADP+ in the cytosol. 2C-methyl-D-erythritol 2,4 cyclodiphosphate dehydratase, encoded by WP_046864272.1.

Citrate cycle (TCA cycle)
- Isocitrate + NAD+ <-> 2-Oxoglutarate + CO2 + NADH in the cytosol. Isocitrate dehydrogenase (NAD) (EC 1.1.1.41), encoded by WP_046868675.1.

Channel-type facilitator
- Potassium [cytosol] + H+ [extracellular space] -> H+ [cytosol] + Potassium [extracellular space]. Potassium transport out via proton antiport, encoded by WP_046862567.1 or WP_046862569.1 or WP_046862571.1 or WP_046863066.1 or WP_082145206.1.

Laminarine Metabolism
- 14 H2O + Laminarin (n=30 repeat units, beta -1,3 glc) -> 15 Laminaribiose in the extracellular space. Laminarinase (extracellular), encoded by WP_082145715.1.

Starch and sucrose metabolism
- H2O + Maltose -> 2 D-Glucose in the cytosol. Alpha glucosidase (EC 3.2.1.20), encoded by WP_046864315.1 or WP_046868497.1.

Inositol phosphate metabolism
- D-Glucose 6-phosphate -> 1D-myo-Inositol 1-phosphate in the cytosol. Myo Inositol 1 phosphate synthase (EC 5.5.1.4), encoded by WP_046862193.1 or WP_046863754.1.

1 2 Propanediol Catabolism
- CoA + NAD+ + Propanal <-> H+ + NADH + Propanoyl-CoA in the cytosol. Methylmalonate-semialdehyde dehydrogenase (propanol) (EC 1.2.1.87), encoded by WP_046864194.1.

Inositol Metabolism
- CoA + Malonate semialdehyde + NAD+ -> Acetyl-CoA + CO2 + NADH in the cytosol. Methylmalonate-semialdehyde dehydrogenase (malonic semialdehyde) (EC 1.2.1.27), encoded by WP_046864194.1.

Other
- H+ + Ammonia <-> Ammonium in the cytosol. Ammomnium proton dissociation, spontaneous (no gene).

Biomass and maintenance functions
- ATP + H2O -> ADP + H+ + Phosphate in the cytosol. Nucleoside-triphosphatase (ATP) (EC 3.6.4.9), encoded by WP_046862098.1 or WP_046868385.1.
- ATP + H2O -> ADP + H+ + Phosphate in the cytosol. ATP maintenance requirement (EC 3.6.1.15, 3.6.1.3, 3.6.1.5), spontaneous (no gene).

Glutathione metabolism
- ATP + 2 H2O + 5-Oxoproline -> ADP + L-Glutamate + H+ + Phosphate in the cytosol. 5-Oxoproline amidohydrolase (ATP-hydrolysing) (ir) (EC 3.5.2.9), encoded by WP_046862998.1 or WP_046866748.1.

Photorespiration/Glyoxylate Degredation
- H+ + Oxalate -> CO2 + Formate in the cytosol. Oxalate decarboxylase (EC 4.1.1.2), encoded by WP_048709142.1 or WP_052764086.1.

Aromatic Acid Breakdown
- Phenylacetic acid [extracellular space] <-> Phenylacetic acid [periplasm]. Phenylacetic acid transport via outer membrane porin, no gene assigned.

Gluconeogenesis
- H+ + Pyruvate + Lipoamide -> CO2 + S-Acetyldihydrolipoamide in the cytosol. Pyruvate dehydrogenase (lipoamide) (EC 1.2.4.1), encoded by WP_046865176.1 or WP_046866289.1 or WP_046866305.1.
- CoA + S-Acetyldihydrolipoamide <-> Acetyl-CoA + Dihydrolipoamide in the cytosol. Pyruvate dehydrogenase (dihydrolipoamide) reversible (EC 2.3.1.12), encoded by WP_046866306.1.

Respiration
- ATP + Diphosphate -> ADP + Inorganic triphosphate in the cytosol. Polyphosphate kinase, encoded by WP_052764073.1 or WP_082145422.1.
- ATP + Phosphate -> ADP + Diphosphate in the cytosol. Polyphosphate kinase, encoded by WP_052764073.1.

Nucleotides and nucleic acids
- ATP + N2-Formyl-N1-(5-phospho-D-ribosyl)glycinamide + L-Glutamine + H2O -> ADP + 2-(Formamido)-N1-(5-phospho-D-ribosyl)acetamidine + L-Glutamate + 2 H+ + Phosphate in the cytosol. Phosphoribosylformylglycinamidine synthase (EC 6.3.5.3), encoded by WP_046867721.1 and WP_046867722.1 and WP_046867723.1.
- 2 H2O + O2 + Urate -> Allantoin + CO2 + Hydrogen peroxide in the cytosol. Uricase (EC 1.7.3.3), encoded by WP_046868277.1.

Vitamin B6 metabolism
- O2 + Pyridoxine -> Hydrogen peroxide + Pyridoxal in the cytosol. Pyridoxine oxidase (EC 1.4.3.5), encoded by WP_046864645.1.

Carbon fixation
- O2 + D-Ribulose 1,5-bisphosphate -> 2-Phosphoglycolate + 3-Phospho-D-glycerate + 2 H+ in the cytosol. Ribulose-bisphosphate carboxylase (EC 4.1.1.39), encoded by WP_046868904.1 and WP_046868905.1.

PEP-dependent transporter
- Phosphoenolpyruvate [cytosol] + D-Sorbitol [extracellular space] -> Pyruvate [cytosol] + D-Sorbitol 6-phosphate [cytosol]. D-sorbitol transport via PEP:Pyr PTS, no gene assigned.

Cofactor Metabolism
- Isochorismate + Succinic semialdehyde -> 2-Succinyl-6-hydroxy-2,4-cyclohexadiene-1-carboxylate + Pyruvate in the cytosol. SHCHCS, no gene assigned.
- Fe2+ + Sirohydrochlorin 2 -> 2 H+ + Siroheme in the cytosol. SHCHF2, encoded by WP_046867905.1.

Glycogen and sucrose metabolism
- D-Fructose 6-phosphate + UDPglucose -> H+ + Sucrose 6-phosphate + UDP in the cytosol. Sucrose phosphate synthase (EC 2.4.1.14), encoded by WP_082145907.1.
- H2O + Sucrose 6-phosphate -> Phosphate + Sucrose in the cytosol. Sucrose-phosphate phosphatase (EC 3.1.3.24), no gene assigned.

Oxidoreduction of electron transfer metabolites
- H+ + NADPH + Succinyl-CoA <-> CoA + NADP+ + Succinic semialdehyde in the cytosol. Succinyl-coA reductase (NADPH) (EC 1.2.1.76), encoded by WP_046866292.1.

SUCC transport
- ATP [cytosol] + H2O [cytosol] + Succinate [extracellular space] -> ADP [cytosol] + H+ [cytosol] + Phosphate [cytosol] + Succinate [cytosol]. Succinate transport via ABC system, encoded by WP_052763860.1.

Lipopolysaccharide biosynthesis
- DTDP-L-rhamnose + NADP+ <-> DTDP-4-dehydro-6-deoxy-L-mannose + H+ + NADPH in the cytosol. DTDP-4-dehydrorhamnose reductase (EC 1.1.1.133), encoded by WP_046861939.1.

Cofactor and Prosthetic Group Metabolism
- Hydrogen peroxide + Reduced thioredoxin -> 2 H2O + Oxidized thioredoxin in the cytosol. Hydrogen peroxide reductase (thioredoxin) (EC 1.11.1.16), encoded by (WP_046864072.1 and WP_046865485.1) or (WP_046865485.1 and WP_046868978.1).

Thiamine metabolism
- H2O + Thiamin -> 4-Amino-5-hydroxymethyl-2-methylpyrimidine + 4-Methyl-5-(2-hydroxyethyl)-thiazole + H+ in the cytosol. Thiaminase (EC 3.5.99.2), encoded by WP_046868481.1.

Tryptophan metabolism
- 2-Oxoglutarate + L-Tryptophan <-> L-Glutamate + Indolepyruvate in the cytosol. Tryptophan transaminase (EC 2.6.1.27), encoded by WP_046862530.1 or WP_046863705.1 or WP_046864114.1 or WP_046866741.1 or WP_046867390.1.

Transport, ABC system
- ATP [cytosol] + H2O [cytosol] + Urea [periplasm] -> ADP [cytosol] + H+ [cytosol] + Phosphate [cytosol] + Urea [cytosol]. Urea transport via ABC system (periplasm), encoded by WP_046861546.1 and WP_046861547.1 and WP_046862298.1 and WP_046862300.1 and WP_046866065.1.